One subsystem of 69713.4 (emmamglass/ProbioticsAndWomensHealth), a genome-scale metabolic model of Treponema socranskii subsp. buccale: 16 reactions and 28 genes.
The model file names no subsystems; reactions are grouped by the subsystem or pathway that their identifiers have in BiGG, VMH, KEGG or MetaCyc, so a group may be only a fragment of its pathway.
Identifiers like ock:EXM22_15870 are KEGG genes, often of other species, which seem to stand in for this genome's matching genes.

1. L-Rhamnose ketol-isomerase, EC 5.3.1.14
   alpha-L-Rhamnose ⇌ L-Rhamnulose  (cytosol)
   Genes: ock:EXM22_15870

2. ATP:D-allose 6-phosphotransferase, EC 2.7.1.55
   D-Allose + ATP ⇌ D-Allose 6-phosphate + ADP + H+  (cytosol)
   Genes: str:Sterm_3045

3. D-Allose-6-Phosphate Aldose-Ketose-Isomerase, EC 5.3.1.-
   D-Allose 6-phosphate ⇌ Allulose 6-phosphate  (cytosol)
   Genes: tpk:JO40_07220 or trm:JO41_09320

4. D-allulose-6-phosphate 3-epimerase, EC 5.1.3.-
   Allulose 6-phosphate ⇌ 6-O-phosphonato-beta-D-fructofuranose  (cytosol)
   Genes: str:Sterm_3046

5. D-mannose-6-phosphate aldose-ketose-isomerase, EC 5.3.1.8
   D-mannose-6-phosphate ⇌ 6-O-phosphonato-beta-D-fructofuranose  (cytosol)
   Genes: taz:TREAZ_0923 or acel:acsn021_21530 or mthd:A3224_02615 or fba:FIC_02146

6. ATP:D-fructose 6-phosphotransferase, EC 2.7.1.1, 2.7.1.4
   ATP + D-Fructose ⇌ ADP + H+ + 6-O-phosphonato-beta-D-fructofuranose  (cytosol)
   Genes: tsu:Tresu_1557 or mma:MM_3131

7. ATP:L-fuculose 1-phosphotransferase, EC 2.7.1.51
   L-Fuculose + ATP ⇌ ADP + H+ + L-Fuculose1-phosphate  (cytosol)
   Genes: scd:Spica_1987

8. L-Fuculose-1-Phosphate Lactaldehyde-Lyase, EC 4.1.2.17
   L-Fuculose1-phosphate ⇌ Glycerone-phosphate + L-Lactaldehyde  (cytosol)
   Genes: csci:HDCHBGLK_02240 or rpne:NCTC8284_00979 or ssm:Spirs_2391

9. L-Rhamnulose-1-phosphate lactaldehyde-lyase, EC 4.1.2.19
   L-Rhamnulose 1-phosphate ⇌ Glycerone-phosphate + L-Lactaldehyde  (cytosol)
   Genes: cbol:CGC65_18340

10. D-Fructose 1-phosphate D-glyceraldehyde-3-phosphate-lyase, EC 4.1.2.13
   D-fructose-1-phosphate ⇌ D-Glyceraldehyde + Glycerone-phosphate  (cytosol)
   Genes: lacy:A4V08_25745 or tsu:Tresu_1054 or dov:DSCO28_33870 or roc:HF520_11600

11. Protein-N(pai)-phosphohistidine:sugar N(pai)-phosphotransferase, EC 2.7.1.69
   D-Mannitol + Protein N-pros-phosphohistidine ⇌ Protein histidine + 1-O-phosphonato-D-mannitol  (cytosol)
   Genes: dat:HRM2_08670

12. Protein-N(pai)-phosphohistidine:sugar N(pai)-phosphotransferase, EC 2.7.1.69
   D-Fructose + Protein N-pros-phosphohistidine ⇌ D-fructose-1-phosphate + Protein histidine  (cytosol)
   Genes: cpr:CPR_0550 or csep:CP523_00565 or tsu:Tresu_0404

13. D-Mannose 6-phosphate 1,6-phosphomutase, EC 5.4.2.8
   D-Mannose1-phosphate ⇌ D-mannose-6-phosphate  (cytosol)
   Genes: lmf:LMOf2365_1901 or bbag:E1O_12680 or rrs:RoseRS_0222

14. ATP:D-mannose 6-phosphotransferase, EC 2.7.1.1, 2.7.1.7
   D-Mannose + ATP ⇌ ADP + H+ + D-mannose-6-phosphate  (cytosol)
   Genes: tsu:Tresu_1557

15. Mannose-1-Phosphate Guanylyltransferase, EC 2.7.7.13
   GTP + D-Mannose1-phosphate → PPi + GDP-mannose  (cytosol)
   Genes: mthd:A3224_02615

16. L-fucose:NAD+ 1-oxidoreductase, EC 1.1.1.122
   L-Fucose + NAD ⇌ L-Fucono-1,5-lactone + NADH + H+  (cytosol)
   Genes: palb:EJC50_26820

Genes: ock:EXM22_15870, csci:HDCHBGLK_02240, rpne:NCTC8284_00979, ssm:Spirs_2391, str:Sterm_3045, scd:Spica_1987, cbol:CGC65_18340, dat:HRM2_08670, lacy:A4V08_25745, tsu:Tresu_1054, dov:DSCO28_33870, roc:HF520_11600, cpr:CPR_0550, csep:CP523_00565, tsu:Tresu_0404, taz:TREAZ_0923, acel:acsn021_21530, mthd:A3224_02615, fba:FIC_02146, tpk:JO40_07220, trm:JO41_09320, lmf:LMOf2365_1901, bbag:E1O_12680, rrs:RoseRS_0222, str:Sterm_3046, tsu:Tresu_1557, mma:MM_3131, palb:EJC50_26820

Subsystem: Fructose and mannose metabolism